One subsystem of AGORA2 Anaerococcus tetradius MJR8151, a genome-scale metabolic model of Anaerococcus tetradius MJR8151, version 2.01: 3 reactions and 4 genes.

1. N-acetyl-L,L-diaminopimelate deacetylase, EC 3.5.1.47
   H2O + N6-Acetyl-LL-2,6-diaminoheptanedioate <=> LL-2,6-Diaminoheptanedioate + Acetate  (cytosol)
   Genes: HMPREF3200_RS01515 or HMPREF3200_RS02450 or HMPREF3200_RS05590

2. L-2-Amino-6-oxopimelate conversion to 2,3,4,5-Tetrahydrodipicolinate (spontaneous)
   L-2-Amino-6-oxopimelate => H2O + H+ + 2,3,4,5-Tetrahydrodipicolinate  (cytosol)

3. lysine decarboxylase, EC 4.1.1.18
   H+ + L-lysine => 1,5-Diaminopentane + CO2  (cytosol)
   Genes: HMPREF3200_RS05845

Subsystem: Lysine metabolism